One subsystem of Path2Models BMID000000141355, a genome-scale metabolic model of Helicobacter mustelae (strain ATCC 43772 / LMG 18044 / NCTC 12198 / 12198): 26 reactions and 51 genes.
The model assigns no subsystems; reactions are grouped by the KEGG pathway of their KEGG reaction, so a group may be only a fragment of its pathway. Arrows are two-way because the pipeline did not curate directions.

- H(+) + phosphate + L-selenocysteinyl-tRNA(Sec) <=> selenophosphate + L-seryl-tRNA(Sec) in the intracellular. selenophosphate:L-seryl-tRNASec selenium transferase (EC 2.9.1.1), encoded by HMU08340 or MetaCyc_GJBK_860_MONOMER. KEGG R08219.
- H(+) + ATP + L-serine + tRNA(Sec) <=> diphosphate(3-) + AMP + L-seryl-tRNA(Sec) in the intracellular. L-serine:tRNASec ligase (AMP-forming) (EC 6.1.1.11), encoded by HMU02720 or MetaCyc_GJBK_285_MONOMER. KEGG R08218.
- ATP + L-glutamate + tRNA(Glu) <=> diphosphate(3-) + AMP + L-glutamyl-tRNA(Glu) in the intracellular. L-glutamate:tRNA(Glu) ligase (AMP-forming) (EC 6.1.1.17, 6.1.1.24), encoded by HMU02100 or HMU03610 or MetaCyc_GJBK_220_MONOMER or MetaCyc_GJBK_380_MONOMER. KEGG R05578.
- H2O + ATP + L-glutamine zwitterion + L-glutamyl-tRNA(Glu) <=> 2 H(+) + ADP + L-glutamate + Gln-tRNA(Gln) + phosphate in the intracellular. Glu-tRNA(Gln):L-glutamine amido-ligase(ADP-forming) (EC 6.3.5.7), encoded by HMU02900 or HMU07270 or HMU07520 or MetaCyc_GJBK_304_MONOMER or MetaCyc_GJBK_750_MONOMER or MetaCyc_GJBK_778_MONOMER. KEGG R03905.
- H(+) + diphosphate(3-) + AMP + Gln-tRNA(Gln) <=> ATP + L-glutamine zwitterion + tRNA(Gln) in the intracellular. L-Glutamine:tRNA(Gln) ligase (AMP-forming) (EC 6.1.1.18), no gene assigned. KEGG R03652.
- H2O + ATP + L-glutamine zwitterion + L-aspartyl-tRNA(Asn) <=> 2 H(+) + ADP + L-glutamate + Asn-tRNA(Asn) + phosphate in the intracellular. Asp-tRNA(Asn):L-glutamine amido-ligase (ADP-forming) (EC 6.3.5.6), encoded by HMU02900 or HMU07270 or HMU07520. KEGG R04212.
- H(+) + diphosphate(3-) + AMP + Asn-tRNA(Asn) <=> L-asparagine zwitterion + ATP + tRNA(Asn) in the intracellular. L-Asparagine:tRNA(Asn) ligase (AMP-forming) (EC 6.1.1.22), no gene assigned. KEGG R03648.
- H(+) + ATP + tRNA(Gln) + L-glutamate <=> diphosphate(3-) + AMP + L-glutamyl-tRNA(Glu) in the intracellular. L-Glutamate:tRNA(Gln) ligase (AMP-forming) (EC 6.1.1.24), encoded by MetaCyc_GJBK_220_MONOMER. KEGG R03651.
- H(+) + diphosphate(3-) + AMP + L-isoleucyl-tRNA(Ile) <=> L-isoleucine zwitterion + ATP + tRNA(Ile) in the intracellular. L-Isoleucine:tRNA(Ile) ligase (AMP-forming) (EC 6.1.1.5), encoded by HMU14430 or MetaCyc_GJBK_1475_MONOMER. KEGG R03656.
- H(+) + diphosphate(3-) + AMP + L-histidyl-tRNA(His) <=> L-histidine zwitterion + ATP + tRNA(His) in the intracellular. L-Histidine:tRNA(His) ligase (AMP-forming) (EC 6.1.1.21), encoded by HMU09700 or MetaCyc_GJBK_997_MONOMER. KEGG R03655.
- H(+) + diphosphate(3-) + AMP + L-phenylalanyl-tRNA(Phe) <=> ATP + tRNA(Phe) + L-phenylalanine in the intracellular. L-Phenylalanine:tRNA(Ala) ligase (AMP-forming) (EC 6.1.1.20), encoded by HMU00540 or HMU00550 or MetaCyc_GJBK_52_MONOMER or MetaCyc_GJBK_53_MONOMER. KEGG R03660.
- 2 H(+) + diphosphate(3-) + AMP + Arg-tRNA(Arg) <=> ATP + L-argininium(1+) + tRNA(Arg) in the intracellular. L-Arginine:tRNA(Arg) ligase (AMP-forming) (EC 6.1.1.19), encoded by HMU02280 or MetaCyc_GJBK_240_MONOMER. KEGG R03646.
- H(+) + ATP + L-cysteine zwitterion + tRNA(Cys) <=> diphosphate(3-) + AMP + L-cysteinyl-tRNA(Cys) in the intracellular. L-Cysteine:tRNA(Cys) ligase (AMP-forming) (EC 6.1.1.16), encoded by HMU11460 or MetaCyc_GJBK_1176_MONOMER. KEGG R03650.
- H(+) + diphosphate(3-) + AMP + glycyl-tRNA(Gly) <=> glycine + ATP + tRNA(Gly) in the intracellular. glycine:tRNA(Gly) ligase (AMP-forming) (EC 6.1.1.14), encoded by HMU02710 or HMU07620 or MetaCyc_GJBK_284_MONOMER or MetaCyc_GJBK_788_MONOMER. KEGG R03654.
- ATP + L-aspartate(1-) + tRNA(Asp) <=> diphosphate(3-) + AMP + L-aspartyl-tRNA(Asn) in the intracellular. L-Aspartate:tRNA(Asp) ligase (AMP-forming) (EC 6.1.1.12, 6.1.1.23), encoded by HMU06230 or MetaCyc_GJBK_649_MONOMER. KEGG R05577.
- H(+) + diphosphate(3-) + AMP + L-seryl-tRNA(Ser) <=> ATP + L-serine + tRNA(Ser) in the intracellular. L-Serine:tRNA(Ser) ligase (AMP-forming) (EC 6.1.1.11), encoded by HMU02720 or MetaCyc_GJBK_285_MONOMER. KEGG R03662.
- H(+) + diphosphate(3-) + AMP + Met-tRNA(Met) <=> ATP + L-methionine zwitterion + tRNA(Met) in the intracellular. L-Methionine:tRNAMet ligase (AMP-forming) (EC 6.1.1.10), encoded by HMU14140 or MetaCyc_GJBK_1447_MONOMER. KEGG R03659.
- H(+) + diphosphate(3-) + AMP + L-valyl-tRNA(Val) <=> L-valine zwitterion + ATP + tRNA(Val) in the intracellular. L-Valine:tRNAVal ligase (AMP-forming) (EC 6.1.1.9), encoded by HMU01940 or MetaCyc_GJBK_204_MONOMER. KEGG R03665.
- H(+) + diphosphate(3-) + AMP + Ala-tRNA(Ala) <=> ATP + L-alanine zwitterion + tRNA(Ala) in the intracellular. L-Alanine:tRNA(Ala) ligase (AMP-forming) (EC 6.1.1.7), encoded by HMU06370 or MetaCyc_GJBK_660_MONOMER. KEGG R03038.
- H(+) + ATP + L-lysinium(1+) + MNXM95609 <=> diphosphate(3-) + AMP + L-lysyl-tRNA(Lys) in the intracellular. L-Lysine:tRNALys ligase (AMP-forming) (EC 6.1.1.6), encoded by HMU11190 or MetaCyc_GJBK_1145_MONOMER. KEGG R03658.
- H(+) + diphosphate(3-) + AMP + Leu-tRNA(Leu) <=> L-leucine zwitterion + ATP + tRNA(Leu) in the intracellular. L-Leucine:tRNA(Leu) ligase (AMP-forming) (EC 6.1.1.4), encoded by HMU10050 or MetaCyc_GJBK_1032_MONOMER. KEGG R03657.
- H(+) + diphosphate(3-) + AMP + L-threonyl-tRNA(Thr) <=> L-threonine zwitterion + ATP + tRNA(Thr) in the intracellular. L-Threonine:tRNA(Thr) ligase (AMP-forming) (EC 6.1.1.3), encoded by HMU07840 or MetaCyc_GJBK_810_MONOMER. KEGG R03663.
- H(+) + diphosphate(3-) + AMP + L-tryptophyl-tRNA(Trp) <=> ATP + tRNA(Trp) + L-tryptophan zwitterion in the intracellular. L-Tryptophan -tRNA(Trp) ligase (AMP-forming) (EC 6.1.1.2), encoded by HMU09600 or MetaCyc_GJBK_987_MONOMER. KEGG R03664.
- H(+) + diphosphate(3-) + AMP + L-tyrosyl-tRNA(Tyr) <=> ATP + L-tyrosine zwitterion + tRNA(Tyr) in the intracellular. L-Tyrosine:tRNA(Tyr) ligase (AMP-forming) (EC 6.1.1.1), encoded by HMU05940 or MetaCyc_GJBK_620_MONOMER. KEGG R02918.
- H(+) + diphosphate(3-) + AMP + L-prolyl-tRNA(Pro) <=> L-proline + ATP + tRNA(Pro) in the intracellular. L-proline:tRNA(Pro) ligase (AMP-forming) (EC 6.1.1.15), encoded by HMU12630 or MetaCyc_GJBK_1296_MONOMER. KEGG R03661.
- (6S)-5,6,7,8-tetrahydrofolate + N-formylmethionyl-tRNA(fMet) <=> 10-formyltetrahydrofolate(2-) + Met-tRNA(Met) in the intracellular. 10-Formyltetrahydrofolate:L-methionyl-tRNA N-formyltransferase (EC 2.1.2.9), encoded by HMU04260. KEGG R03940.

Genes: HMU08340, MetaCyc_GJBK_860_MONOMER, HMU04260, HMU02100, HMU03610, MetaCyc_GJBK_220_MONOMER, MetaCyc_GJBK_380_MONOMER, HMU14430, MetaCyc_GJBK_1475_MONOMER, HMU09700, MetaCyc_GJBK_997_MONOMER, HMU00540, HMU00550, MetaCyc_GJBK_52_MONOMER, MetaCyc_GJBK_53_MONOMER, HMU02280, MetaCyc_GJBK_240_MONOMER, HMU11460, MetaCyc_GJBK_1176_MONOMER, HMU02710, HMU07620, MetaCyc_GJBK_284_MONOMER, MetaCyc_GJBK_788_MONOMER, HMU06230, MetaCyc_GJBK_649_MONOMER, HMU02720, MetaCyc_GJBK_285_MONOMER, HMU14140, MetaCyc_GJBK_1447_MONOMER, HMU01940, MetaCyc_GJBK_204_MONOMER, HMU06370, MetaCyc_GJBK_660_MONOMER, HMU11190, MetaCyc_GJBK_1145_MONOMER, HMU10050, MetaCyc_GJBK_1032_MONOMER, HMU07840, MetaCyc_GJBK_810_MONOMER, HMU09600, MetaCyc_GJBK_987_MONOMER, HMU05940, MetaCyc_GJBK_620_MONOMER, HMU12630, MetaCyc_GJBK_1296_MONOMER, HMU02900, HMU07270, HMU07520, MetaCyc_GJBK_304_MONOMER, MetaCyc_GJBK_750_MONOMER, MetaCyc_GJBK_778_MONOMER

Subsystem: Aminoacyl-tRNA biosynthesis